Plant polysaccharide degradation in Bacteroides dorei ERR2221252
Subsystem of AGORA2 Bacteroides dorei ERR2221252, a genome-scale metabolic model of Bacteroides dorei ERR2221252, version 2.01. It holds 5 reactions and 2 genes.

1. arabinotriose arabinosidase, periplasmatic
   Arabinotriose + 2 Water -> 3 L-arabinose  (periplasm)

2. a-galactosidase (melibiose), EC 3.2.1.22
   Water + Melibiose -> D-Galactose + D-glucose  (cytosol)
   Genes: ERR2221252.contigs.RAST.CDS.4309 or ERR2221252.contigs.RAST.CDS.4316

3. a-galactosidase (stachyose), EC 3.2.1.22
   Water + Stachyose <-> D-Galactose + Raffinose  (cytosol)
   Genes: ERR2221252.contigs.RAST.CDS.4316 or ERR2221252.contigs.RAST.CDS.4309

4. Raffinose galactohydrolase, EC 3.2.1.22
   Water + Raffinose -> D-Galactose + Sucrose  (cytosol)
   Genes: ERR2221252.contigs.RAST.CDS.4316 or ERR2221252.contigs.RAST.CDS.4309

5. sucrose hydrolyzing enzyme, EC 3.2.1.26
   Water + Sucrose -> D-Fructose + D-glucose  (cytosol)